AGORA2 Bacteroides sp 1 1 14: Reactions with no subsystem
Organism: Bacteroides sp 1 1 14
13 reactions and 3 genes.

1. ATP synthase (four protons for one ATP), periplasmatic (ATPS4pp)
   ADP [cytosol] + 4 H+ [periplasm] + phosphate [cytosol] => ATP [cytosol] + H2O [cytosol] + 3 H+ [cytosol]

2. cytochrome oxidase bd (ubiquinol-8: 2 protons), periplasmatic (CYTBDpp)
   2 H+ [cytosol] + 0.5 O2 [cytosol] + Ubiquinol-8 [cytosol] => H2O [cytosol] + 2 H+ [periplasm] + Ubiquinone-8 [cytosol]

3. hydrogen:ferredoxin oxidoreductase (HYD4), EC 1.12.7.2
   Reduced ferredoxin => Oxidized ferredoxin + Hydrogen  (cytosol)

4. hydrogenase (ubiquinone-8: 2 protons), periplasmatic (HYD1pp)
   Hydrogen [cytosol] + 2 H+ [cytosol] + Ubiquinone-8 [cytosol] => 2 H+ [periplasm] + Ubiquinol-8 [cytosol]

5. NADH dehydrogenase (ubiquinone-8 ) (NADH5), EC 1.6.5.3
   H+ + NADH + Ubiquinone-8 => NAD+ + Ubiquinol-8  (cytosol)
   Genes: 469585.3.peg.3340 or 469585.3.peg.4784

6. NADH dehydrogenase (ubiquinone-8 & 3.5 protons), periplasmatic (NADH6pp)
   4.5 H+ [cytosol] + NADH [cytosol] + Ubiquinone-8 [cytosol] => 3.5 H+ [periplasm] + NAD+ [cytosol] + Ubiquinol-8 [cytosol]

7. NADH dehydrogenase (demethylmenaquinone-8 & 0 protons) (NADH9), EC 1.6.5.3
   2-Demethylmenaquinone 8 + H+ + NADH => 2-Demethylmenaquinol 8 + NAD+  (cytosol)
   Genes: 469585.3.peg.3340 or 469585.3.peg.4784

8. Ammonia-forming cytochrome c nitrite reductase, periplasmic (Ubiquinol), periplasmatic (NO2rPuqpp)
   2 H+ [periplasm] + Nitrite [periplasm] + 3 Ubiquinol-8 [cytosol] => 2 H2O [periplasm] + Ammonium [periplasm] + 3 Ubiquinone-8 [cytosol]

9. Cytochrome c nitrite reductase (NTRIR5), EC 1.7.2.2
   6 Ferricytochrome c + 2 H2O + Ammonium <=> 6 Ferrocytochrome C + 8 H+ + Nitrite  (cytosol)
   Genes: 469585.3.peg.3071

10. biomass525
   0.0078094 acyl carrier protein + 0.092476 Peptidoglycan polymer (n subunits) + 0.50006 L-alanine + 0.0078094 S-Adenosyl-L-methionine + 0.28827 L-arginine + 0.23468 L-asparagine + 0.23468 L-aspartate + 40.1701 ATP + 0.0078094 calcium(2+) + 0.0078094 Chloride + 0.0078094 CoA + 0.0078094 Co2+ + 0.025039 core oligosaccharide lipid A + 0.12988 CTP + 0.0078094 Cu2+ + 0.08898 L-cysteine + 0.011747 dATP + 0.011747 dCTP + 0.011747 dGTP + DNA replication + 0.02504 dTDP-L-rhamnose + 0.011747 dTTP + 0.0078094 FAD + 0.0078094 Fe2+ + 0.0078094 Fe3+ + 0.25601 L-glutamine + 0.25601 L-glutamate + 0.5958 Glycine + 0.2091 GTP + 34.7965 H2O + 0.092623 L-histidine + 0.28255 L-isoleucine + 0.0078094 potassium + 0.02504 KDO(2)-lipid IV(A) with laurate + 0.43866 L-leucine + 0.33355 L-lysine + 0.14934 L-methionine + 0.0078094 magnesium + 0.0078094 Mn2+ + 0.0078094 NAD+ + 0.0078094 NADP+ + 0.18056 L-phenylalanine + 0.21543 L-proline + Protein biosynthesis + 0.0078094 Pyridoxal 5-phosphate + 0.0078094 Riboflavin + RNA transcription + 0.2097 L-serine + 0.0078094 sulfate + 0.24665 L-threonine + 0.055157 L-tryptophan + 0.13425 L-tyrosine + 0.092476 Undecaprenyl diphosphate + 0.14027 UTP + 0.4116 L-valine + 0.0078094 Zinc => 0.092476 Peptidoglycan polymer (n-1 subunits) + 40 ADP + 0.0078094 apoprotein + Produced biomass + 40 H+ + 39.9922 phosphate + 0.6024 Diphosphate  (cytosol)

11. cytochrome oxidase bd (menaquinol-8: 2 protons), periplasmatic (CYTBD2pp)
   2 H+ [cytosol] + Menaquinol 8 [cytosol] + 0.5 O2 [cytosol] => H2O [cytosol] + 2 H+ [periplasm] + Menaquinone 8 [cytosol]

12. NADH dehydrogenase (menaquinone-8 & 0 protons) (NADH10), EC 1.6.5.3
   H+ + Menaquinone 8 + NADH => Menaquinol 8 + NAD+  (cytosol)
   Genes: 469585.3.peg.3340 or 469585.3.peg.4784

13. Ammonia-forming cytochrome c nitrite reductase, periplasmic (Menaquinol), periplasmatic (NO2rPmqpp)
   2 H+ [periplasm] + 3 Menaquinol 8 [cytosol] + Nitrite [periplasm] => 2 H2O [periplasm] + 3 Menaquinone 8 [cytosol] + Ammonium [periplasm]